One subsystem of Staphylococcus_haemolyticus (RamanLab/Metabolic-Modelling-of-the-ISS-Microbiome), a genome-scale metabolic model of Staphylococcus haemolyticus: 13 reactions and 9 genes.
The model file names no subsystems; reactions are grouped by the subsystem or pathway that their identifiers have in BiGG, VMH, KEGG or MetaCyc, so a group may be only a fragment of its pathway.

reaction | equation | compartment | EC | gene rule | PMID
L-Tyrosine:2-oxoglutarate aminotransferase | 2-Oxoglutarate + L-Tyrosine ⇌ L-Glutamate + p-hydroxyphenylpyruvate | cytosol | 2.6.1.1, 2.6.1.5, 2.6.1.9, 2.6.1.57 | (AV904_RS11455 and AV904_RS07680) or AV904_RS02165 | -
Chorismate hydroxymutase | Chorismate ⇌ Isochorismate | cytosol | 5.4.99.6, 5.4.4.2 | AV904_RS03475 or AV904_RS03475 | -
2-succinyl-5-enolpyruvyl-6-hydroxy-3-cyclohexene-1-carboxylate synthase | 2-Oxoglutarate + H+ + Isochorismate → CO2 + 2-Succinyl-5-enolpyruvyl-6-hydroxy-3-cyclohexene-1-carboxylate | cytosol | 2.2.1.9 | AV904_RS03480 | -
2-succinyl-6-hydroxy-2,4-cyclohexadiene-1-carboxylate synthase | 2-Succinyl-5-enolpyruvyl-6-hydroxy-3-cyclohexene-1-carboxylate → Pyruvate + SHCHC | cytosol | 4.2.99.20 | AV904_RS03485 | -
(1R,6R)-6-hydroxy-2-succinylcyclohexa-2,4-diene-1-carboxylate hydrolyase (2-succinylbenzoate-forming) | SHCHC → H2O + Succinylbenzoate | cytosol | 4.2.1.113 | AV904_RS06990 | -
O-Succinylbenzoate:CoA ligase (AMP-forming) | ATP + CoA + Succinylbenzoate → PPi + AMP + H+ + Succinylbenzoyl-CoA | cytosol | 6.2.1.26 | AV904_RS06995 | -
4-(2-carboxyphenyl)-4-oxobutanoyl-CoA dehydratase (cyclizing) | H+ + Succinylbenzoyl-CoA → H2O + 1,4-Dihydroxy-2-naphthoyl-CoA | cytosol | 4.1.3.36 | AV904_RS03490 | -
all-trans-octaprenyl-diphosphate:4-hydroxybenzoate 3-octaprenyltransferase | Farnesylfarnesylgeraniol + 4-Hydroxybenzoate → H+ + PPi + 3-Octaprenyl-4-hydroxybenzoate | cytosol | 2.5.1.39, 2.5.1.- | - | -
3-octaprenyl-4-hydroxybenzoate carboxy-lyase | 3-Octaprenyl-4-hydroxybenzoate + H+ → 2-Octaprenylphenol + CO2 | cytosol | 4.1.1.- | - | -
rxn03397_c0 | 2-Octaprenyl-6-methoxy-1,4-benzoquinone + S-Adenosyl-L-methionine → H+ + 2-Octaprenyl-3-methyl-6-methoxy-1,4-benzoquinone + S-Adenosyl-homocysteine | cytosol | 2.1.1.201 | - | -
2-Octaprenyl-3-methyl-6-methoxy-1,4-benzoquinone ,NADPH2:oxygen oxidoreductase | NADPH + H+ + O2 + 2-Octaprenyl-3-methyl-6-methoxy-1,4-benzoquinone → 2-Octaprenyl-3-methyl-5-hydroxy-6-methoxy-1,4-benzoquinone + NADP + H2O | cytosol | 1.14.13.- | - | -
3-demethylubiquinone-9 3-o-methyltransferase | S-Adenosyl-L-methionine + 2-Octaprenyl-3-methyl-5-hydroxy-6-methoxy-1,4-benzoquinone → S-Adenosyl-homocysteine + Ubiquinone-8 + H+ | cytosol | 2.1.1.64 | - | -
S-adenosyl-L-methionine:3-(all-trans-octaprenyl)benzene-1,2-diol 2-O-methyltransferase | S-Adenosyl-L-methionine + 2-Octaprenyl-6-hydroxyphenol → S-Adenosyl-homocysteine + 2-Octaprenyl-6-methoxyphenol + H+ | cytosol | 2.1.1.222 | - | -

Subsystem: Ubiquinone and other terpenoid-quinone biosynthesis